One subsystem of SRR9275410.asm1 (Gibbons-Lab/2021_microbiome_course_data), a genome-scale metabolic model of an organism or community that the file does not name: 63 reactions and 12 genes.
The model file names no subsystems; reactions are grouped by the subsystem or pathway that their identifiers have in BiGG, VMH, KEGG or MetaCyc, so a group may be only a fragment of its pathway.

1. 3 hydroxyacyl CoA dehydratase  3 hydroxyheptanoyl CoA
   H2O + Hep 2 enoyl CoA ⇌ 3 Hydroxyheptanoyl CoA  (cytosol)
   Genes: k141_3_15

2. 3 hydroxyacyl CoA dehydrogenase   3 oxoheptaryl CoA
   3 Hydroxyheptanoyl CoA + NAD+ → 3 oxoheptanoyl CoA + H+ + NADH  (cytosol)
   Genes: k141_3_15

3. 3 hydroxyacyl CoA dehydratase  3 hydroxynonanoyl CoA
   H2O + Nona 2 enoyl CoA ⇌ 3 Hydroxynonanoyl CoA  (cytosol)
   Genes: k141_3_15

4. 3 hydroxyacyl CoA dehydrogenase  3 oxononaryl CoA
   3 Hydroxynonanoyl CoA + NAD+ → 3 Oxononanoyl CoA + H+ + NADH  (cytosol)
   Genes: k141_3_15

5. 3 hydroxyacyl CoA dehydratase  3 hydroxyphenyldecanoyl CoA
   H2O + Phenyl deca 2 enoyl CoA ⇌ 3 Hydroxyphenyldecanoyl CoA  (cytosol)
   Genes: k141_3_15

6. 3 hydroxyacyl CoA dehydrogenase  3 oxophenydecanoyl CoA
   3 Hydroxyphenyldecanoyl CoA + NAD+ → 3 Oxophenyldecanoyl CoA + H+ + NADH  (cytosol)
   Genes: k141_3_15

7. 3 hydroxyacyl CoA dehydratase  3 hydroxyphenylnonanoyl CoA
   H2O + Phenyl nona 2 enoyl CoA ⇌ 3 Hydroxyphenylnonanoyl CoA  (cytosol)
   Genes: k141_3_15

8. 3 hydroxyacyl CoA dehydrogenase  3 oxophenynonanoyl CoA
   3 Hydroxyphenylnonanoyl CoA + NAD+ → 3 Oxophenylnonanoyl CoA + H+ + NADH  (cytosol)
   Genes: k141_3_15

9. 3 hydroxyacyl CoA dehydratase  3 hydroxyphenyloctanoyl CoA
   H2O + Phenyl octa 2 enoyl CoA ⇌ 3 Hydroxyphenyloctanoyl CoA  (cytosol)
   Genes: k141_3_15

10. 3 hydroxyacyl CoA dehydrogenase  3 oxophenyoctanoyl CoA
   3 Hydroxyphenyloctanoyl CoA + NAD+ → 3 Oxophenyloctanoyl CoA + H+ + NADH  (cytosol)
   Genes: k141_3_15

11. 3 hydroxyacyl CoA dehydratase  3 hydroxyphenylheptanoyl CoA
   H2O + Phenyl hepta 2 enoyl CoA ⇌ 3 Hydroxyphenylheptanoyl CoA  (cytosol)
   Genes: k141_3_15

12. 3 hydroxyacyl CoA dehydrogenase  3 oxophenyheptanoyl CoA
   3 Hydroxyphenylheptanoyl CoA + NAD+ → 3 Oxophenylheptanoyl CoA + H+ + NADH  (cytosol)
   Genes: k141_3_15

13. 3 hydroxyacyl CoA dehydratase  3 hydroxyphenylhexanoyl CoA
   H2O + Phenyl hexa 2 enoyl CoA ⇌ 3 Hydroxyphenylhexanoyl CoA  (cytosol)
   Genes: k141_3_15

14. 3 hydroxyacyl CoA dehydrogenase  3 oxophenyhexanoyl CoA
   3 Hydroxyphenylhexanoyl CoA + NAD+ → 3 Oxophenylhexanoyl CoA + H+ + NADH  (cytosol)
   Genes: k141_3_15

15. 3 hydroxyacyl CoA dehydratase  3 hydroxyphenylpentanoyl CoA
   H2O + Phenyl pent 2 enoyl CoA ⇌ 3 Hydroxyphenylpentanoyl CoA  (cytosol)
   Genes: k141_3_15

16. 3 hydroxyacyl CoA dehydrogenase  3 oxophenypentanoyl CoA
   3 Hydroxyphenylpentanoyl CoA + NAD+ → 3 Oxophenylpentanoyl CoA + H+ + NADH  (cytosol)
   Genes: k141_3_15

17. 3 hydroxyacyl CoA dehydratase  3 hydroxyphenylbutyryl CoA
   H2O + 4 Phenyl but 2 enoyl CoA ⇌ 3 Hydroxyphenylbutanoyl CoA  (cytosol)
   Genes: k141_3_15

18. 3 hydroxyacyl CoA dehydrogenase  3 oxophenybutyryl CoA
   3 Hydroxyphenylbutanoyl CoA + NAD+ → 3 Oxophenylbutanoyl CoA + H+ + NADH  (cytosol)
   Genes: k141_3_15

19. 3 hydroxyacyl CoA dehydratase  3 hydroxy 6 acetylthiohexanoyl CoA
   6 acetylthiohex 2 enoyl CoA + H2O ⇌ 3 Hydroxy 6 acetylthiohexanoyl CoA  (cytosol)
   Genes: k141_3_15

20. 3 hydroxyacyl CoA dehydrogenase  3 oxo 6acetylthiohexanoyl CoA
   3 Hydroxy 6 acetylthiohexanoyl CoA + NAD+ → 3 Oxo 6 acetylthiohexanoyl CoA + H+ + NADH  (cytosol)
   Genes: k141_3_15

21. 3 hydroxyacyl CoA dehydratase  3 hydroxy  7Z  tetradecenyl CoA
   S 3 hydroxy 7Z tetradecenyl CoA ⇌ H2O + Trans cis tetradeca 2 7 dienoyl CoA  (cytosol)
   Genes: k141_3_15

22. Acyl CoA dehydrogenase  cis tetradec 7 enoyl CoA
   FAD + Tetradecenoyl-CoA (n-C14:1CoA) ⇌ FADH2 + Trans cis tetradeca 2 7 dienoyl CoA  (cytosol)

23. 3 hydroxyacyl CoA dehydratase  3 hydroxy  5Z  dodedecenyl CoA
   S 3 hydroxy 5Z dodedecenyl CoA ⇌ Trans cis dodedeca 2 5 dienoyl CoA + H2O  (cytosol)
   Genes: k141_3_15

24. Acyl CoA dehydrogenase  cis dodedec 5 enoyl CoA  C121d5
   Cis dodedec 5 enoyl CoA + FAD + H+ ⇌ Trans cis dodedeca 2 5 dienoyl CoA + FADH2  (cytosol)

25. 3 hydroxyacyl CoA dehydratase  3 hydroxy  5Z  tetradecenyl CoA
   3-hydroxy-(5Z)-dodecenoyl-CoA ⇌ H2O + Trans cis tetradeca 2 5 dienoyl CoA  (cytosol)
   Genes: k141_3_15

26. 3 hydroxyacyl CoA dehydratase  3 hydroxy  5Z 8Z  tetradec dienyl CoA
   S 3 hydroxy 5Z 8Z tetradecedienyl CoA ⇌ H2O + Trans cis cis tetradec 2 5 8 trienoyl CoA  (cytosol)
   Genes: k141_3_15

27. 3 hydroxyacyl CoA dehydratase  3 hydroxy  6Z  dodedecenyl CoA
   S 3 hydroxy 6Z dodedecenyl CoA ⇌ Trans cis dodedec 2 6 dienoyl CoA + H2O  (cytosol)
   Genes: k141_3_15

28. 3 hydroxyacyl CoA dehydratase  3 hydroxy  4Z  decenyl CoA
   3 Hydroxy 4Z decenoyl CoA ⇌ 2 trans 4 cis decadienoyl CoA + H2O  (cytosol)
   Genes: k141_3_15

29. 2 4 dienoyl CoA reductase
   2 trans 4 cis decadienoyl CoA + H+ + NADPH → Trans-Dec-2-enoyl-CoA + NADP+  (cytosol)
   Genes: k141_39_35

30. Acyl CoA dehydrogenase  4 cis decenoyl CoA
   4 cis decenoyl CoA + FAD + 2 H+ ⇌ 2 trans 4 cis decadienoyl CoA + FADH2  (cytosol)

31. Linoleoyl-CoA hydrolase (18:2(9Z,12Z)), EC 3.1.2.2
   H2O + Linoleic coenzyme A → CoA + H+ + Linoleic acid (all cis C18:2) n-6  (cytosol)
   Genes: k141_14_82

32. Fatty acid  CoA ligase  tetradecenoate, EC 6.2.1.3
   ATP + CoA + Tetradecenoate (n-C14:1) → AMP + Diphosphate + Tetradecenoyl-CoA (n-C14:1CoA)  (cytosol)
   Genes: k141_14_15 or k141_18_11 or k141_46_49 or k141_79_45 or k141_7_18

33. 3 hydroxyacyl CoA dehydrogenase  3 oxo  7Z  tetradecenyl CoA
   S 3 hydroxy 7Z tetradecenyl CoA + NAD+ → 3 oxo 7Z tetradecenyl CoA + H+ + NADH  (cytosol)
   Genes: k141_3_15

34. Acetyl CoA C acyltransferase  cis dodedec 5 enoyl CoA  C121d5
   3 oxo 7Z tetradecenyl CoA + CoA → Acetyl-CoA + Cis dodedec 5 enoyl CoA  (cytosol)

35. Fatty acid synthase  n C80   lumped reaction, EC 2.3.1.85
   Acetyl-CoA + 8 H+ + 3 Malonyl CoA + 6 NADPH → 3 CO2 + 4 CoA + 2 H2O + 6 NADP+ + Octanoate (n-C8:0)  (cytosol)
   Genes: k141_0_8 or (k141_0_8 and k141_89_40)

36. Fatty acid synthase  n C100, EC 2.3.1.85
   3 H+ + Malonyl CoA + 2 NADPH + Octanoate (n-C8:0) → CO2 + CoA + Decanoate (n-C10:0) + H2O + 2 NADP+  (cytosol)
   Genes: k141_0_8 or (k141_0_8 and k141_89_40)

37. Fatty acid synthase  n C120, EC 2.3.1.85
   Decanoate (n-C10:0) + 3 H+ + Malonyl CoA + 2 NADPH → CO2 + CoA + Dodecanoate (n-C12:0) + H2O + 2 NADP+  (cytosol)
   Genes: k141_0_8 or (k141_0_8 and k141_89_40)

38. Fatty acid synthase  n C140, EC 2.3.1.85
   Dodecanoate (n-C12:0) + 3 H+ + Malonyl CoA + 2 NADPH → CO2 + CoA + H2O + 2 NADP+ + Tetradecanoate (n-C14:0)  (cytosol)
   Genes: k141_0_8 or (k141_0_8 and k141_89_40)

39. Fatty acid oxidation (tetradecanoate)
   ATP + 7 CoA + 6 FAD + 6 H2O + 6 NAD+ + Tetradecanoate (n-C14:0) → 7 Acetyl-CoA + AMP + 6 FADH2 + 6 H+ + 6 NADH + Diphosphate  (cytosol)
   Genes: k141_3_15

40. Fatty acid synthase  n C160, EC 2.3.1.85
   3 H+ + Malonyl CoA + 2 NADPH + Tetradecanoate (n-C14:0) → CO2 + CoA + H2O + Hexadecanoate (n-C16:0) + 2 NADP+  (cytosol)
   Genes: k141_0_8 or (k141_0_8 and k141_89_40)

41. Fatty acid oxidation (n-C16:0)
   ATP + 8 CoA + 7 FAD + 7 H2O + Hexadecanoate (n-C16:0) + 7 NAD+ → 8 Acetyl-CoA + AMP + 7 FADH2 + 7 H+ + 7 NADH + Diphosphate  (cytosol)
   Genes: k141_3_15

42. Fatty acid synthase  n C180, EC 2.3.1.85
   3 H+ + Hexadecanoate (n-C16:0) + Malonyl CoA + 2 NADPH → CO2 + CoA + H2O + 2 NADP+ + Octadecanoate (n-C18:0)  (cytosol)
   Genes: k141_0_8 or (k141_0_8 and k141_89_40)

43. Fatty acid oxidation (octadecanoate)
   ATP + 9 CoA + 8 FAD + 8 H2O + 8 NAD+ + Octadecanoate (n-C18:0) → 9 Acetyl-CoA + AMP + 8 FADH2 + 8 H+ + 8 NADH + Diphosphate  (cytosol)
   Genes: k141_3_15

44. Fatty acid synthase  n C181
   4 H+ + Hexadecanoate (n-C16:0) + Malonyl CoA + 3 NADPH + O2 → CO2 + CoA + 3 H2O + 3 NADP+ + Octadecenoate (n-C18:1)  (cytosol)
   Genes: k141_0_8 and k141_89_40

45. FAO10
   ATP + 9 CoA + 7 FAD + 8 H2O + 8 NAD+ + Octadecenoate (n-C18:1) → 9 Acetyl-CoA + AMP + 7 FADH2 + 8 H+ + 8 NADH + Diphosphate  (cytosol)
   Genes: k141_3_15

46. Fatty acid synthase  n C161
   4 H+ + Malonyl CoA + 3 NADPH + O2 + Tetradecanoate (n-C14:0) → CO2 + CoA + 3 H2O + Hexadecenoate (n-C16:1) + 3 NADP+  (cytosol)
   Genes: k141_0_8 and k141_89_40

47. FAO11
   ATP + 8 CoA + 6 FAD + 7 H2O + Hexadecenoate (n-C16:1) + 7 NAD+ → 8 Acetyl-CoA + AMP + 6 FADH2 + 7 H+ + 7 NADH + Diphosphate  (cytosol)
   Genes: k141_3_15

48. Long-Chain-Fatty-Acid Coenzyme A Ligase
   ATP + CoA + Dodecanoate (n-C12:0) → AMP + Dodecanoyl-CoA (n-C12:0CoA) + Diphosphate  (cytosol)
   Genes: k141_14_15 or k141_18_11 or k141_46_49 or k141_79_45 or k141_7_18

49. 3 hydroxyacyl CoA dehydrogenase  3 oxo  5Z  dodedecenyl CoA
   S 3 hydroxy 5Z dodedecenyl CoA + NAD+ → 3 oxo 5Z dodedecenyl CoA + H+ + NADH  (cytosol)
   Genes: k141_3_15

50. Acetyl CoA C acyltransferase  cis dec 3 enoyl CoA  C101d3
   3 oxo 5Z dodedecenyl CoA + CoA → Acetyl-CoA + 1-decanoyl-CoA  (cytosol)

51. Decenyl coa cis trans isomerization  cis dec 3 enoyl CoA
   1-decanoyl-CoA → Trans-Dec-2-enoyl-CoA + H+  (cytosol)
   Genes: k141_3_15

52. 3 hydroxyacyl CoA dehydrogenase  3 oxo  5Z  tetradecenyl CoA
   3-hydroxy-(5Z)-dodecenoyl-CoA + NAD+ → 3 oxo 5Z tetradecenyl CoA + H+ + NADH  (cytosol)
   Genes: k141_3_15

53. 3 hydroxyacyl CoA dehydrogenase  3 oxo  5Z 8Z  tetradec dienyl CoA
   S 3 hydroxy 5Z 8Z tetradecedienyl CoA + NAD+ → 3 oxo 5Z 8Z tetradec dienyl CoA + H+ + NADH  (cytosol)
   Genes: k141_3_15

54. Acetyl CoA C acyltransferase  cis cis dodedec 3 6 dienoyl CoA
   3 oxo 5Z 8Z tetradec dienyl CoA + CoA → Acetyl-CoA + Cis cis dodedec 3 6 dienoyl CoA  (cytosol)

55. Cis trans isomerization  cis trans isomerization  3Z 6Z dodec dienoyl CoA
   Cis cis dodedec 3 6 dienoyl CoA → Trans cis dodedec 2 6 dienoyl CoA  (cytosol)
   Genes: k141_3_15

56. 3 hydroxyacyl CoA dehydrogenase  3 oxo  6Z  dodedecenyl CoA
   S 3 hydroxy 6Z dodedecenyl CoA + NAD+ → 3 oxo 6Z dodedecenyl CoA + H+ + NADH  (cytosol)
   Genes: k141_3_15

57. Acetyl CoA C acyltransferase  4 cis decenoyl CoA
   3 oxo 6Z dodedecenyl CoA + CoA → Acetyl-CoA + 4 cis decenoyl CoA  (cytosol)

58. 3 hydroxyacyl CoA dehydrogenase  3 oxo  4Z  decenyl CoA
   3 Hydroxy 4Z decenoyl CoA + NAD+ → 3 oxo 4Z decenoyl CoA + H+ + NADH  (cytosol)
   Genes: k141_3_15

59. Palmitoyl Coenzyme A Hydrolase
   H2O + Vaccenyl coenzyme A → CoA + H+ + Vaccenic acid  (cytosol)
   Genes: k141_14_82

60. Malonyl-CoA Decarboxylase cytoplasmic, EC 4.1.1.9
   H+ + Malonyl CoA → Acetyl-CoA + CO2  (cytosol)
   Genes: k141_0_10 and k141_0_9

61. PLCD
   H2O + Phosphatidyl 1D myo inositol → 1,2-Diacyl-sn-glycerol (dihexadecanoyl, n-C16:0) + H+ + 1D-myo-Inositol 1-phosphate  (cytosol)

62. Fatty acid CoA thioesterase  heptanoate
   H2O + Heptanoyl-COA → CoA + H+ + Heptanoate  (cytosol)
   Genes: k141_14_82

63. Acyl-CoA synthetase (7:0)
   ATP + CoA + Heptanoate → AMP + Heptanoyl-COA + Diphosphate  (cytosol)
   Genes: k141_7_18

Genes: k141_3_15, k141_39_35, k141_14_82, k141_14_15, k141_18_11, k141_46_49, k141_79_45, k141_7_18, k141_0_8, k141_89_40, k141_0_10, k141_0_9

Subsystem: Fatty Acid Metabolism